Gut microbiome atlas model msp_0193: Galactose metabolism
Organism: [Clostridium] scindens 1 (metagenomic species pangenome msp_0193)
19 reactions.
The model file names no subsystems; reactions are grouped by the subsystem or pathway that their identifiers have in BiGG, VMH, KEGG or MetaCyc, so a group may be only a fragment of its pathway.

- UDP-glucose <-> UDP-galactose in the cytosol. UDPglucose 4-epimerase (EC 5.1.3.2), no gene assigned.
- UDP-galactose <-> UDP-D-galacto-1,4-furanose in the cytosol. UDP-D-galactopyranose furanomutase (EC 5.4.99.9), no gene assigned.
- UDP-glucose + D-Galactose 1-phosphate <-> UDP-galactose + Glucose-1-phosphate in the cytosol. UDPglucose:alpha-D-galactose-1-phosphate uridylyltransferase (EC 2.7.7.12), no gene assigned.
- H2O + Galactosylglycerol -> Glycerol + Galactose in the cytosol. Galactosylglycerol galactohydrolase (EC 3.2.1.22), no gene assigned.
- ATP + Galactose -> ADP + D-Galactose 1-phosphate in the cytosol. ATP:D-galactose 1-phosphotransferase (EC 2.7.1.6), no gene assigned.
- H2O + Galactinol -> Galactose + L-Inositol in the cytosol. 1-alpha-D-Galactosyl-myo-inositol galactohydrolase (EC 3.2.1.22), no gene assigned.
- H2O + Epimelibiose -> Galactose + D-Mannose in the cytosol. Epimelibiose galactohydrolase (EC 3.2.1.22), no gene assigned.
- H2O + Melibiitol -> Galactose + Sorbitol in the cytosol. Melibiitol galactohydrolase (EC 3.2.1.22), no gene assigned.
- H2O + Stachyose -> Galactose + Melitose in the cytosol. a-galactosidase (stachyose) (EC 3.2.1.22), no gene assigned.
- H2O + Melitose -> Sucrose + Galactose in the cytosol. Raffinose galactohydrolase (EC 3.2.1.22), no gene assigned.
- H2O + Sucrose -> D-Glucose + D-Fructose in the cytosol. alpha-D-Glucoside glucohydrolase (EC 3.2.1.20, 3.2.1.26, 3.2.1.48), no gene assigned.
- H2O + Manninotriose -> Galactose + Melibiose in the cytosol. rxn03838 (EC 3.2.1.22), no gene assigned.
- H2O + Melibiose -> D-Glucose + Galactose in the cytosol. alpha-D-Glucoside glucohydrolase (EC 3.2.1.20, 3.2.1.22), no gene assigned.
- NAD + Galactitol 1-phosphate <-> NADH + H+ + D-Tagatose 6-phosphate in the cytosol. Galactitol-1-phosphate:NAD oxidoreductase (EC 1.1.1.251), no gene assigned.
- ATP + D-Tagatose 6-phosphate -> ADP + D-Tagatose 1,6-biphosphate in the cytosol. ATP:D-tagatose-6-phosphate 1-phosphotransferase (EC 2.7.1.11, 2.7.1.144, 2.7.1.145, 2.7.1.56), no gene assigned.
- D-Tagatose 1,6-biphosphate <-> Glycerone-phosphate + Glyceraldehyde3-phosphate in the cytosol. D-Tagatose 1,6-bisphosphate triosephosphate lyase (EC 4.1.2.40), no gene assigned.
- ITP + D-Tagatose 6-phosphate <-> IDP + D-Tagatose 1,6-biphosphate in the cytosol. ITP:D-Tagatose 6-phosphate 1-phosphotransferase (EC 2.7.1.11), no gene assigned.
- CTP + D-Tagatose 6-phosphate -> CDP + D-Tagatose 1,6-biphosphate in the cytosol. CTP:D-Tagatose 6-phosphate 1-phosphotransferase (EC 2.7.1.11), no gene assigned.
- UTP + D-Tagatose 6-phosphate -> UDP + D-Tagatose 1,6-biphosphate in the cytosol. UTP:D-Tagatose 6-phosphate 1-phosphotransferase (EC 2.7.1.11), no gene assigned.